One subsystem of SRR9220617.asm1 (Gibbons-Lab/2021_microbiome_course_data), a genome-scale metabolic model of an organism or community that the file does not name: 141 reactions and 17 genes.
The model file names no subsystems; reactions are grouped by the subsystem or pathway that their identifiers have in BiGG, VMH, KEGG or MetaCyc, so a group may be only a fragment of its pathway.

1. 3R 3 Hydroxypentanoyl CoA reductase
   3-Hydroxypentoyl-CoA + Nicotinamide adenine dinucleotide phosphate => 3 Oxopentanoyl CoA + H+ + Nicotinamide adenine dinucleotide phosphate - reduced  (cytosol)
   Genes: k141_26_75

2. 3 Oxopentanoyl CoA thiolase
   3 Oxopentanoyl CoA + Coenzyme A => Acetyl-CoA + Propanoyl-CoA  (cytosol)
   Genes: k141_26_74

3. Fatty acid synthase  n C80   lumped reaction, EC 2.3.1.85
   Acetyl-CoA + 8 H+ + 3 Malonyl CoA + 6 Nicotinamide adenine dinucleotide phosphate - reduced => 3 CO2 + 4 Coenzyme A + 2 H2O + 6 Nicotinamide adenine dinucleotide phosphate + Octanoate (n-C8:0)  (cytosol)
   Genes: k141_139_74 and k141_51_366

4. Fatty acid synthase  n C100, EC 2.3.1.85
   3 H+ + Malonyl CoA + 2 Nicotinamide adenine dinucleotide phosphate - reduced + Octanoate (n-C8:0) => CO2 + Coenzyme A + Decanoate (n-C10:0) + H2O + 2 Nicotinamide adenine dinucleotide phosphate  (cytosol)
   Genes: k141_139_74 and k141_51_366

5. Fatty acid synthase  n C120, EC 2.3.1.85
   Decanoate (n-C10:0) + 3 H+ + Malonyl CoA + 2 Nicotinamide adenine dinucleotide phosphate - reduced => CO2 + Coenzyme A + Dodecanoate (n-C12:0) + H2O + 2 Nicotinamide adenine dinucleotide phosphate  (cytosol)
   Genes: k141_139_74 and k141_51_366

6. Fatty acid synthase  n C140, EC 2.3.1.85
   Dodecanoate (n-C12:0) + 3 H+ + Malonyl CoA + 2 Nicotinamide adenine dinucleotide phosphate - reduced => CO2 + Coenzyme A + H2O + 2 Nicotinamide adenine dinucleotide phosphate + Tetradecanoate (n-C14:0)  (cytosol)
   Genes: k141_140_5 or (k141_139_74 and k141_51_366)

7. Fatty acid oxidation (tetradecanoate)
   ATP + 7 Coenzyme A + 6 Flavin adenine dinucleotide oxidized + 6 H2O + 6 Nicotinamide adenine dinucleotide + Tetradecanoate (n-C14:0) => 7 Acetyl-CoA + AMP + 6 Flavin adenine dinucleotide reduced + 6 H+ + 6 Nicotinamide adenine dinucleotide - reduced + Diphosphate  (cytosol)
   Genes: k141_139_135 and k141_188_16

8. Fatty acid synthase  n C160, EC 2.3.1.85
   3 H+ + Malonyl CoA + 2 Nicotinamide adenine dinucleotide phosphate - reduced + Tetradecanoate (n-C14:0) => CO2 + Coenzyme A + H2O + Hexadecanoate (n-C16:0) + 2 Nicotinamide adenine dinucleotide phosphate  (cytosol)
   Genes: k141_139_74 and k141_51_366

9. Fatty acid oxidation (n-C16:0)
   ATP + 8 Coenzyme A + 7 Flavin adenine dinucleotide oxidized + 7 H2O + Hexadecanoate (n-C16:0) + 7 Nicotinamide adenine dinucleotide => 8 Acetyl-CoA + AMP + 7 Flavin adenine dinucleotide reduced + 7 H+ + 7 Nicotinamide adenine dinucleotide - reduced + Diphosphate  (cytosol)
   Genes: k141_139_135 and k141_188_16

10. Fatty acid synthase  n C180, EC 2.3.1.85
   3 H+ + Hexadecanoate (n-C16:0) + Malonyl CoA + 2 Nicotinamide adenine dinucleotide phosphate - reduced => CO2 + Coenzyme A + H2O + 2 Nicotinamide adenine dinucleotide phosphate + Octadecanoate (n-C18:0)  (cytosol)
   Genes: k141_139_74 and k141_51_366

11. Fatty acid oxidation (octadecanoate)
   ATP + 9 Coenzyme A + 8 Flavin adenine dinucleotide oxidized + 8 H2O + 8 Nicotinamide adenine dinucleotide + Octadecanoate (n-C18:0) => 9 Acetyl-CoA + AMP + 8 Flavin adenine dinucleotide reduced + 8 H+ + 8 Nicotinamide adenine dinucleotide - reduced + Diphosphate  (cytosol)
   Genes: k141_139_135 and k141_188_16

12. Fatty acid synthase  n C181
   4 H+ + Hexadecanoate (n-C16:0) + Malonyl CoA + 3 Nicotinamide adenine dinucleotide phosphate - reduced + O2 => CO2 + Coenzyme A + 3 H2O + 3 Nicotinamide adenine dinucleotide phosphate + Octadecenoate (n-C18:1)  (cytosol)
   Genes: k141_139_74 and k141_51_366

13. FAO10
   ATP + 9 Coenzyme A + 7 Flavin adenine dinucleotide oxidized + 8 H2O + 8 Nicotinamide adenine dinucleotide + Octadecenoate (n-C18:1) => 9 Acetyl-CoA + AMP + 7 Flavin adenine dinucleotide reduced + 8 H+ + 8 Nicotinamide adenine dinucleotide - reduced + Diphosphate  (cytosol)
   Genes: k141_139_135 and k141_188_16

14. Fatty acid synthase  n C161
   4 H+ + Malonyl CoA + 3 Nicotinamide adenine dinucleotide phosphate - reduced + O2 + Tetradecanoate (n-C14:0) => CO2 + Coenzyme A + 3 H2O + Hexadecenoate (n-C16:1) + 3 Nicotinamide adenine dinucleotide phosphate  (cytosol)
   Genes: k141_139_74 and k141_51_366

15. FAO11
   ATP + 8 Coenzyme A + 6 Flavin adenine dinucleotide oxidized + 7 H2O + Hexadecenoate (n-C16:1) + 7 Nicotinamide adenine dinucleotide => 8 Acetyl-CoA + AMP + 6 Flavin adenine dinucleotide reduced + 7 H+ + 7 Nicotinamide adenine dinucleotide - reduced + Diphosphate  (cytosol)
   Genes: k141_139_135 and k141_188_16

16. Long-Chain-Fatty-Acid Coenzyme A Ligase
   ATP + Coenzyme A + Dodecanoate (n-C12:0) => AMP + Dodecanoyl-CoA (n-C12:0CoA) + Diphosphate  (cytosol)
   Genes: k141_139_116 or k141_51_193 or k141_51_369 or k141_98_183

17. Acyl CoA dehydrogenase  acyl CoA dehydrogenase  oleicyl CoA   C181d9
   Flavin adenine dinucleotide oxidized + Octadecenoyl-CoA (n-C18:1CoA) <=> Flavin adenine dinucleotide reduced + Trans cis octadeca 2 9 dienoyl CoA  (cytosol)
   Genes: k141_182_6

18. 3 hydroxyacyl CoA dehydratase  3 hydroxy  9Z  octadecenyl CoA
   S 3 hydroxy 9Z octadecenyl CoA <=> H2O + Trans cis octadeca 2 9 dienoyl CoA  (cytosol)
   Genes: k141_26_75 or k141_86_203

19. 3 hydroxyacyl CoA dehydratase  3 hydroxy  11Z  octadecenyl CoA
   3 hydroxy 11Z octadecenyl CoA <=> H2O + Trans cis octadeca 2 11 dienoyl CoA  (cytosol)
   Genes: k141_26_75 or k141_86_203

20. Acyl CoA dehydrogenase  vaccenyl CoA
   Flavin adenine dinucleotide oxidized + Vaccenyl coenzyme A <=> Flavin adenine dinucleotide reduced + Trans cis octadeca 2 11 dienoyl CoA  (cytosol)
   Genes: k141_182_6

21. 3 hydroxyacyl CoA dehydratase  3 hydroxy  9Z  hexadecenyl CoA
   S 3 hydroxy 9Z hexadecenyl CoA <=> H2O + (E)-hexadec-2-enoyl-CoA  (cytosol)
   Genes: k141_26_75 or k141_86_203

22. Acyl CoA dehydrogenase  cis hexadec 9 enoyl CoA
   Flavin adenine dinucleotide oxidized + Hexadecenoyl-CoA (n-C16:1CoA) <=> Flavin adenine dinucleotide reduced + (E)-hexadec-2-enoyl-CoA  (cytosol)
   Genes: k141_182_6

23. 3 hydroxyacyl CoA dehydratase  3 hydroxy  7Z  tetradecenyl CoA
   S 3 hydroxy 7Z tetradecenyl CoA <=> H2O + Trans cis tetradeca 2 7 dienoyl CoA  (cytosol)
   Genes: k141_26_75 or k141_86_203

24. Acyl CoA dehydrogenase  cis tetradec 7 enoyl CoA
   Flavin adenine dinucleotide oxidized + Tetradecenoyl-CoA (n-C14:1CoA) <=> Flavin adenine dinucleotide reduced + Trans cis tetradeca 2 7 dienoyl CoA  (cytosol)
   Genes: k141_182_6

25. 3 hydroxyacyl CoA dehydratase  3 hydroxy  5Z  dodedecenyl CoA
   S 3 hydroxy 5Z dodedecenyl CoA <=> Trans cis dodedeca 2 5 dienoyl CoA + H2O  (cytosol)
   Genes: k141_26_75 or k141_86_203

26. Acyl CoA dehydrogenase  cis dodedec 5 enoyl CoA  C121d5
   Cis dodedec 5 enoyl CoA + Flavin adenine dinucleotide oxidized + H+ <=> Trans cis dodedeca 2 5 dienoyl CoA + Flavin adenine dinucleotide reduced  (cytosol)
   Genes: k141_182_6

27. 3 hydroxyacyl CoA dehydratase  3 hydroxy  7Z  hexadecenyl CoA
   S 3 hydroxy 7Z hexadecenyl CoA <=> H2O + Trans cis hexadeca 2 7 dienoyl CoA  (cytosol)
   Genes: k141_26_75 or k141_86_203

28. Acyl CoA dehydrogenase  cis hexadec 7 enoyl CoA
   Flavin adenine dinucleotide oxidized + Cis hexadec 7 enoyl CoA <=> Flavin adenine dinucleotide reduced + Trans cis hexadeca 2 7 dienoyl CoA  (cytosol)
   Genes: k141_182_6

29. 3 hydroxyacyl CoA dehydratase  3 hydroxy  5Z  tetradecenyl CoA
   3-hydroxy-(5Z)-dodecenoyl-CoA <=> H2O + Trans cis tetradeca 2 5 dienoyl CoA  (cytosol)
   Genes: k141_26_75 or k141_86_203

30. Acyl CoA dehydrogenase  cis tetradec 5 enoyl CoA
   Flavin adenine dinucleotide oxidized + Cis tetradec 5 enoyl CoATetradecenoyl CoA n C141d5CoA <=> Flavin adenine dinucleotide reduced + Trans cis tetradeca 2 5 dienoyl CoA  (cytosol)
   Genes: k141_182_6

31. 3 hydroxyacyl CoA dehydratase  3 hydroxy  6Z  octadecenyl CoA
   S 3 hydroxy 6Z octadecenyl CoA <=> H2O + Trans cis octadeca 2 6 dienoyl CoA  (cytosol)
   Genes: k141_26_75 or k141_86_203

32. Acyl CoA dehydrogenase  petroselenyl CoA
   Flavin adenine dinucleotide oxidized + Petroselenic coenzyme A + 2 H+ <=> Flavin adenine dinucleotide reduced + Trans cis octadeca 2 6 dienoyl CoA  (cytosol)
   Genes: k141_182_6

33. 3 hydroxyacyl CoA dehydratase  3 hydroxy  4Z  hexadecenyl CoA
   S 3 hydroxy 4Z hexadecenyl CoA <=> H2O + Trans cis hexadeca 2 4 dienoyl CoA  (cytosol)
   Genes: k141_26_75 or k141_86_203

34. Acyl CoA dehydrogenase  cis hexadec 4 enoyl CoA
   Flavin adenine dinucleotide oxidized + Cis hexadec 4 enoyl CoA + H+ <=> Flavin adenine dinucleotide reduced + Trans cis hexadeca 2 4 dienoyl CoA  (cytosol)
   Genes: k141_182_6

35. 3 hydroxyacyl CoA dehydratase  3 hydroxy  9Z 12Z  octadec dienyl CoA
   S 3 hydroxy 9Z 12Z octadecedienyl CoA <=> H2O + Trans cis cis octadeca 2 9 12 trienoyl CoA  (cytosol)
   Genes: k141_26_75 or k141_86_203

36. Acyl CoA dehydrogenase  linoleic coenzyme A
   Flavin adenine dinucleotide oxidized + Linoleic coenzyme A <=> Flavin adenine dinucleotide reduced + Trans cis cis octadeca 2 9 12 trienoyl CoA + 2 H+  (cytosol)
   Genes: k141_182_6

37. 3 hydroxyacyl CoA dehydratase  3 hydroxy  7Z 10Z  hexadec dienyl CoA
   3-hydroxy-(7Z,10Z)-hexadecadienoyl-CoA <=> H2O + Trans cis cis hexadeca 2 7 10 trienoyl CoA  (cytosol)
   Genes: k141_26_75 or k141_86_203

38. Acyl CoA dehydrogenase  cis cis hexadec 7 10 dienoyl CoA
   Flavin adenine dinucleotide oxidized + Cis cis hexadec 7 10 dienoyl CoA <=> Flavin adenine dinucleotide reduced + Trans cis cis hexadeca 2 7 10 trienoyl CoA  (cytosol)
   Genes: k141_182_6

39. 3 hydroxyacyl CoA dehydratase  3 hydroxy  5Z 8Z  tetradec dienyl CoA
   S 3 hydroxy 5Z 8Z tetradecedienyl CoA <=> H2O + Trans cis cis tetradec 2 5 8 trienoyl CoA  (cytosol)
   Genes: k141_26_75 or k141_86_203

40. Acyl CoA dehydrogenase  cis cis tetradec 5 8 dienoyl CoA
   Flavin adenine dinucleotide oxidized + Cis cis tetradec 5 8 dienoyl CoA <=> Flavin adenine dinucleotide reduced + Trans cis cis tetradec 2 5 8 trienoyl CoA  (cytosol)
   Genes: k141_182_6

41. 3 hydroxyacyl CoA dehydratase  3 hydroxy  6Z  dodedecenyl CoA
   S 3 hydroxy 6Z dodedecenyl CoA <=> Trans cis dodedec 2 6 dienoyl CoA + H2O  (cytosol)
   Genes: k141_26_75 or k141_86_203

42. 3 hydroxyacyl CoA dehydratase  3 hydroxy  4Z  decenyl CoA
   3 Hydroxy 4Z decenoyl CoA <=> 2 trans 4 cis decadienoyl CoA + H2O  (cytosol)
   Genes: k141_26_75 or k141_86_203

43. 2 4 dienoyl CoA reductase
   2 trans 4 cis decadienoyl CoA + H+ + Nicotinamide adenine dinucleotide phosphate - reduced => Trans-Dec-2-enoyl-CoA + Nicotinamide adenine dinucleotide phosphate  (cytosol)
   Genes: k141_124_70

44. Acyl CoA dehydrogenase  4 cis decenoyl CoA
   4 cis decenoyl CoA + Flavin adenine dinucleotide oxidized + 2 H+ <=> 2 trans 4 cis decadienoyl CoA + Flavin adenine dinucleotide reduced  (cytosol)
   Genes: k141_182_6

45. Fatty acid  CoA ligase  tetradecenoate, EC 6.2.1.3
   ATP + Coenzyme A + Tetradecenoate (n-C14:1) => AMP + Diphosphate + Tetradecenoyl-CoA (n-C14:1CoA)  (cytosol)
   Genes: k141_139_116 or k141_51_193 or k141_51_369 or k141_98_183

46. Fatty acid CoA ligase  octadecenoate transport via vectoral Co A coupling
   ATP [cytosol] + Coenzyme A [cytosol] + H+ [periplasm] + Vaccenic acid [periplasm] => AMP [cytosol] + H+ [cytosol] + Diphosphate [cytosol] + Vaccenyl coenzyme A [cytosol]
   Genes: k141_51_193 or k141_51_91

47. Palmitoyl Coenzyme A Hydrolase
   H2O + Vaccenyl coenzyme A => Coenzyme A + H+ + Vaccenic acid  (cytosol)
   Genes: k141_134_41

48. Fatty acid CoA ligase  petroselenic acid transport via vectoral Co A coupling
   ATP [cytosol] + Coenzyme A [cytosol] + H+ [periplasm] + Petroselaidic acid [periplasm] => AMP [cytosol] + H+ [cytosol] + Diphosphate [cytosol] + Petroselenic coenzyme A [cytosol]
   Genes: k141_51_193 or k141_51_91

49. Fatty acid CoA ligase  linoleic acid transport via vectoral Co A coupling
   ATP [cytosol] + Coenzyme A [cytosol] + H+ [periplasm] + Linoleic acid (all cis C18:2) n-6 [periplasm] => AMP [cytosol] + H+ [cytosol] + Linoleic coenzyme A [cytosol] + Diphosphate [cytosol]
   Genes: k141_51_193 or k141_51_91

50. Linoleoyl-CoA hydrolase (18:2(9Z,12Z)), EC 3.1.2.2
   H2O + Linoleic coenzyme A => Coenzyme A + H+ + Linoleic acid (all cis C18:2) n-6  (cytosol)
   Genes: k141_134_41

51. Fatty acid  CoA ligase  hexanoate
   ATP + Coenzyme A + Hexanoate (n-C6:0) => AMP + Hexanoyl-CoA (n-C6:0CoA) + Diphosphate  (cytosol)
   Genes: k141_51_193

52. Fatty acid  CoA ligase  heptanoate transport via vectoral Co A coupling
   ATP [cytosol] + Coenzyme A [cytosol] + H+ [periplasm] + Heptanoate [periplasm] => AMP [cytosol] + H+ [cytosol] + Heptanoyl-COA [cytosol] + Diphosphate [cytosol]
   Genes: k141_51_193 or k141_51_91

53. Acyl CoA dehydrogenase  heptanoyl CoA
   Flavin adenine dinucleotide oxidized + Heptanoyl-COA + 2 H+ <=> Flavin adenine dinucleotide reduced + Hep 2 enoyl CoA  (cytosol)
   Genes: k141_182_6

54. 3 hydroxyacyl CoA dehydratase  3 hydroxyheptanoyl CoA
   H2O + Hep 2 enoyl CoA <=> 3 Hydroxyheptanoyl CoA  (cytosol)
   Genes: k141_26_75 or k141_86_203

55. 3 hydroxyacyl CoA dehydrogenase   3 oxoheptaryl CoA
   3 Hydroxyheptanoyl CoA + Nicotinamide adenine dinucleotide => 3 oxoheptanoyl CoA + H+ + Nicotinamide adenine dinucleotide - reduced  (cytosol)
   Genes: k141_26_75

56. Acetyl CoA C acyltransferase  3 oxoheptaryl CoA
   3 oxoheptanoyl CoA + Coenzyme A => Acetyl-CoA + Pentanoyl-CoA  (cytosol)
   Genes: k141_157_27 or k141_26_74

57. Fatty acid CoA thioesterase  pentanoate
   H2O + Pentanoyl-CoA => Coenzyme A + H+ + Pentanoate  (cytosol)
   Genes: k141_134_41

58. Fatty acid  CoA ligase  pentanoate
   ATP + Coenzyme A + Pentanoate => AMP + Diphosphate + Pentanoyl-CoA  (cytosol)
   Genes: k141_51_193

59. Fatty acid CoA thioesterase  heptanoate
   H2O + Heptanoyl-COA => Coenzyme A + H+ + Heptanoate  (cytosol)
   Genes: k141_134_41

60. Acyl-CoA synthetase (7:0)
   ATP + Coenzyme A + Heptanoate => AMP + Heptanoyl-COA + Diphosphate  (cytosol)
   Genes: k141_51_193

61. Fatty acid  CoA ligase  nonanoic acid transport via vectoral Co A coupling
   ATP [cytosol] + Coenzyme A [cytosol] + H+ [periplasm] + Nonanoate [periplasm] => AMP [cytosol] + H+ [cytosol] + Nonanoyl CoA [cytosol] + Diphosphate [cytosol]
   Genes: k141_51_193 or k141_51_91

62. Acyl CoA dehydrogenase  nonanoyl CoA
   Flavin adenine dinucleotide oxidized + Nonanoyl CoA <=> Flavin adenine dinucleotide reduced + Nona 2 enoyl CoA + 2 H+  (cytosol)
   Genes: k141_182_6

63. 3 hydroxyacyl CoA dehydratase  3 hydroxynonanoyl CoA
   H2O + Nona 2 enoyl CoA <=> 3 Hydroxynonanoyl CoA  (cytosol)
   Genes: k141_26_75 or k141_86_203

64. 3 hydroxyacyl CoA dehydrogenase  3 oxononaryl CoA
   3 Hydroxynonanoyl CoA + Nicotinamide adenine dinucleotide => 3 Oxononanoyl CoA + H+ + Nicotinamide adenine dinucleotide - reduced  (cytosol)
   Genes: k141_26_75

65. Acetyl CoA C acyltransferase  3 oxononaryl CoA
   3 Oxononanoyl CoA + Coenzyme A => Acetyl-CoA + Heptanoyl-COA  (cytosol)
   Genes: k141_157_27 or k141_26_74

66. Fatty acid CoA thioesterase  nonanoate
   H2O + Nonanoyl CoA => Coenzyme A + H+ + Nonanoate  (cytosol)
   Genes: k141_134_41

67. Fatty acid  CoA ligase  nonanoic acid
   ATP + Coenzyme A + Nonanoate => AMP + Nonanoyl CoA + Diphosphate  (cytosol)
   Genes: k141_51_193

68. Fatty acid  CoA ligase  Phenyl decanoate transport via vectoral Co A coupling
   ATP [cytosol] + Coenzyme A [cytosol] + H+ [periplasm] + 10 Phenyldecanoic acid [periplasm] => AMP [cytosol] + H+ [cytosol] + Phenyl Decanoyl CoA Phe C100CoA [cytosol] + Diphosphate [cytosol]
   Genes: k141_51_193 or k141_51_91

69. Acyl CoA dehydrogenase  Phenyldecanoyl CoA
   Flavin adenine dinucleotide oxidized + Phenyl Decanoyl CoA Phe C100CoA + 2 H+ <=> Flavin adenine dinucleotide reduced + Phenyl deca 2 enoyl CoA  (cytosol)
   Genes: k141_182_6

70. 3 hydroxyacyl CoA dehydratase  3 hydroxyphenyldecanoyl CoA
   H2O + Phenyl deca 2 enoyl CoA <=> 3 Hydroxyphenyldecanoyl CoA  (cytosol)
   Genes: k141_26_75 or k141_86_203

71. 3 hydroxyacyl CoA dehydrogenase  3 oxophenydecanoyl CoA
   3 Hydroxyphenyldecanoyl CoA + Nicotinamide adenine dinucleotide => 3 Oxophenyldecanoyl CoA + H+ + Nicotinamide adenine dinucleotide - reduced  (cytosol)
   Genes: k141_26_75

72. Acetyl CoA C acyltransferase  3 oxophenyldecanoyl CoA
   3 Oxophenyldecanoyl CoA + Coenzyme A => Acetyl-CoA + Phenyl Octanoyl CoA Phe C80CoA  (cytosol)
   Genes: k141_26_74

73. Acyl CoA dehydrogenase  Phenyloctanoyl CoA
   Flavin adenine dinucleotide oxidized + Phenyl Octanoyl CoA Phe C80CoA + 2 H+ <=> Flavin adenine dinucleotide reduced + Phenyl octa 2 enoyl CoA  (cytosol)
   Genes: k141_182_6

74. 3 hydroxyacyl CoA dehydratase  3 hydroxyphenyloctanoyl CoA
   H2O + Phenyl octa 2 enoyl CoA <=> 3 Hydroxyphenyloctanoyl CoA  (cytosol)
   Genes: k141_26_75 or k141_86_203

75. 3 hydroxyacyl CoA dehydrogenase  3 oxophenyoctanoyl CoA
   3 Hydroxyphenyloctanoyl CoA + Nicotinamide adenine dinucleotide => 3 Oxophenyloctanoyl CoA + H+ + Nicotinamide adenine dinucleotide - reduced  (cytosol)
   Genes: k141_26_75

76. Acetyl CoA C acyltransferase  3 oxophenyloctanoyl CoA
   3 Oxophenyloctanoyl CoA + Coenzyme A => Acetyl-CoA + Phenyl Hexanoyl CoA Phe C160CoA  (cytosol)
   Genes: k141_26_74

77. Acyl CoA dehydrogenase  Phenylhexanoyl CoA
   Flavin adenine dinucleotide oxidized + Phenyl Hexanoyl CoA Phe C160CoA + 2 H+ <=> Flavin adenine dinucleotide reduced + Phenyl hexa 2 enoyl CoA  (cytosol)
   Genes: k141_182_6

78. 3 hydroxyacyl CoA dehydratase  3 hydroxyphenylhexanoyl CoA
   H2O + Phenyl hexa 2 enoyl CoA <=> 3 Hydroxyphenylhexanoyl CoA  (cytosol)
   Genes: k141_26_75 or k141_86_203

79. 3 hydroxyacyl CoA dehydrogenase  3 oxophenyhexanoyl CoA
   3 Hydroxyphenylhexanoyl CoA + Nicotinamide adenine dinucleotide => 3 Oxophenylhexanoyl CoA + H+ + Nicotinamide adenine dinucleotide - reduced  (cytosol)
   Genes: k141_26_75

80. Acetyl CoA C acyltransferase  3 oxophenylhexanoyl CoA
   3 Oxophenylhexanoyl CoA + Coenzyme A => Acetyl-CoA + 4 Phenyl butyryl CoA Phe C4CoA  (cytosol)
   Genes: k141_26_74

81. Acyl CoA dehydrogenase  Phenylbutyryl CoA
   Flavin adenine dinucleotide oxidized + 4 Phenyl butyryl CoA Phe C4CoA + 2 H+ <=> Flavin adenine dinucleotide reduced + 4 Phenyl but 2 enoyl CoA  (cytosol)
   Genes: k141_182_6

82. 3 hydroxyacyl CoA dehydratase  3 hydroxyphenylbutyryl CoA
   H2O + 4 Phenyl but 2 enoyl CoA <=> 3 Hydroxyphenylbutanoyl CoA  (cytosol)
   Genes: k141_26_75 or k141_86_203

83. 3 hydroxyacyl CoA dehydrogenase  3 oxophenybutyryl CoA
   3 Hydroxyphenylbutanoyl CoA + Nicotinamide adenine dinucleotide => 3 Oxophenylbutanoyl CoA + H+ + Nicotinamide adenine dinucleotide - reduced  (cytosol)
   Genes: k141_26_75

84. Acetyl CoA C acyltransferase  3 oxophenylbutyryl CoA
   3 Oxophenylbutanoyl CoA + Coenzyme A => Acetyl-CoA + Phenylacetyl-CoA  (cytosol)
   Genes: k141_26_74

85. Fatty acid  CoA ligase  Phenyl pentanoate transport via vectoral Co A coupling
   ATP [cytosol] + Coenzyme A [cytosol] + H+ [periplasm] + 5 phenylvaleric acid [periplasm] => AMP [cytosol] + H+ [cytosol] + Diphosphate [cytosol] + Phenyl Pentanoyl CoA Phe C50CoA [cytosol]
   Genes: k141_51_193 or k141_51_91

86. Acyl CoA dehydrogenase  Phenylpentanoyl CoA
   Flavin adenine dinucleotide oxidized + Phenyl Pentanoyl CoA Phe C50CoA + 2 H+ <=> Flavin adenine dinucleotide reduced + Phenyl pent 2 enoyl CoA  (cytosol)
   Genes: k141_182_6

87. 3 hydroxyacyl CoA dehydratase  3 hydroxyphenylpentanoyl CoA
   H2O + Phenyl pent 2 enoyl CoA <=> 3 Hydroxyphenylpentanoyl CoA  (cytosol)
   Genes: k141_26_75 or k141_86_203

88. 3 hydroxyacyl CoA dehydrogenase  3 oxophenypentanoyl CoA
   3 Hydroxyphenylpentanoyl CoA + Nicotinamide adenine dinucleotide => 3 Oxophenylpentanoyl CoA + H+ + Nicotinamide adenine dinucleotide - reduced  (cytosol)
   Genes: k141_26_75

89. Acetyl CoA C acyltransferase  3 oxophenylpentaoyl CoA
   3 Oxophenylpentanoyl CoA + Coenzyme A => Acetyl-CoA + 3 Phenyl propionyl CoA Phe C30 CoA  (cytosol)
   Genes: k141_26_74

90. Acyl CoA dehydrogenase  Phenylpropionyl CoA
   Flavin adenine dinucleotide oxidized + 3 Phenyl propionyl CoA Phe C30 CoA + 2 H+ <=> Cinnamoyl CoA + Flavin adenine dinucleotide reduced  (cytosol)
   Genes: k141_182_6

91. Cinnamoyl CoA Hydrolase
   Cinnamoyl CoA + H2O => Trans-Cinnamate + Coenzyme A + H+  (cytosol)

92. Fatty acid  CoA ligase  Phenyl hexanoate transport via vectoral Co A coupling
   ATP [cytosol] + Coenzyme A [cytosol] + H+ [periplasm] + 6 Phenylhexanoic acid [periplasm] => AMP [cytosol] + H+ [cytosol] + Phenyl Hexanoyl CoA Phe C160CoA [cytosol] + Diphosphate [cytosol]
   Genes: k141_51_193 or k141_51_91

93. Fatty acid  CoA ligase  Phenyl heptanoate transport via vectoral Co A coupling
   ATP [cytosol] + Coenzyme A [cytosol] + H+ [periplasm] + 7 Phenylheptanoic acid [periplasm] => AMP [cytosol] + H+ [cytosol] + Phenyl Heptanoyl CoA Phe C70CoA [cytosol] + Diphosphate [cytosol]
   Genes: k141_51_193 or k141_51_91

94. Acyl CoA dehydrogenase  Phenylheptanoyl CoA
   Flavin adenine dinucleotide oxidized + Phenyl Heptanoyl CoA Phe C70CoA + 2 H+ <=> Flavin adenine dinucleotide reduced + Phenyl hepta 2 enoyl CoA  (cytosol)
   Genes: k141_182_6

95. 3 hydroxyacyl CoA dehydratase  3 hydroxyphenylheptanoyl CoA
   H2O + Phenyl hepta 2 enoyl CoA <=> 3 Hydroxyphenylheptanoyl CoA  (cytosol)
   Genes: k141_26_75 or k141_86_203

96. 3 hydroxyacyl CoA dehydrogenase  3 oxophenyheptanoyl CoA
   3 Hydroxyphenylheptanoyl CoA + Nicotinamide adenine dinucleotide => 3 Oxophenylheptanoyl CoA + H+ + Nicotinamide adenine dinucleotide - reduced  (cytosol)
   Genes: k141_26_75

97. Acetyl CoA C acyltransferase  3 oxophenylheptanoyl CoA
   3 Oxophenylheptanoyl CoA + Coenzyme A => Acetyl-CoA + Phenyl Pentanoyl CoA Phe C50CoA  (cytosol)
   Genes: k141_26_74

98. Fatty acid  CoA ligase  Phenyl octanoate transport via vectoral Co A coupling
   ATP [cytosol] + Coenzyme A [cytosol] + H+ [periplasm] + 8 Phenyloctanoic acid [periplasm] => AMP [cytosol] + H+ [cytosol] + Phenyl Octanoyl CoA Phe C80CoA [cytosol] + Diphosphate [cytosol]
   Genes: k141_51_193 or k141_51_91

99. Fatty acid  CoA ligase  Phenyl nonanoate transport via vectoral Co A coupling
   ATP [cytosol] + Coenzyme A [cytosol] + H+ [periplasm] + 9 Phenylnonanoic acid [periplasm] => AMP [cytosol] + H+ [cytosol] + Phenyl nonanoyl CoA Phe C90CoA [cytosol] + Diphosphate [cytosol]
   Genes: k141_51_193 or k141_51_91

100. Acyl CoA dehydrogenase  Phenylnonanoyl CoA
   Flavin adenine dinucleotide oxidized + Phenyl nonanoyl CoA Phe C90CoA + 2 H+ <=> Flavin adenine dinucleotide reduced + Phenyl nona 2 enoyl CoA  (cytosol)
   Genes: k141_182_6

101. 3 hydroxyacyl CoA dehydratase  3 hydroxyphenylnonanoyl CoA
   H2O + Phenyl nona 2 enoyl CoA <=> 3 Hydroxyphenylnonanoyl CoA  (cytosol)
   Genes: k141_26_75 or k141_86_203

102. 3 hydroxyacyl CoA dehydrogenase  3 oxophenynonanoyl CoA
   3 Hydroxyphenylnonanoyl CoA + Nicotinamide adenine dinucleotide => 3 Oxophenylnonanoyl CoA + H+ + Nicotinamide adenine dinucleotide - reduced  (cytosol)
   Genes: k141_26_75

103. Acetyl CoA C acyltransferase  3 oxophenylnonanoyl CoA
   3 Oxophenylnonanoyl CoA + Coenzyme A => Acetyl-CoA + Phenyl Heptanoyl CoA Phe C70CoA  (cytosol)
   Genes: k141_26_74

104. Fatty acid  CoA ligase  6 acetylthiohexanoate transport via vectoral Co A coupling
   6 acetylthiohexanoic acid [periplasm] + ATP [cytosol] + Coenzyme A [cytosol] + H+ [periplasm] => 6 Acetylthiohexanoyl CoA [cytosol] + AMP [cytosol] + H+ [cytosol] + Diphosphate [cytosol]
   Genes: k141_51_193 or k141_51_91

105. Acyl CoA dehydrogenase  6 acetylthiohexanoyl CoA
   6 Acetylthiohexanoyl CoA + Flavin adenine dinucleotide oxidized + 2 H+ <=> 6 acetylthiohex 2 enoyl CoA + Flavin adenine dinucleotide reduced  (cytosol)
   Genes: k141_182_6

106. 3 hydroxyacyl CoA dehydratase  3 hydroxy 6 acetylthiohexanoyl CoA
   6 acetylthiohex 2 enoyl CoA + H2O <=> 3 Hydroxy 6 acetylthiohexanoyl CoA  (cytosol)
   Genes: k141_26_75 or k141_86_203

107. 3 hydroxyacyl CoA dehydrogenase  3 oxo 6acetylthiohexanoyl CoA
   3 Hydroxy 6 acetylthiohexanoyl CoA + Nicotinamide adenine dinucleotide => 3 Oxo 6 acetylthiohexanoyl CoA + H+ + Nicotinamide adenine dinucleotide - reduced  (cytosol)
   Genes: k141_26_75

108. Acetyl CoA C acyltransferase  3 oxo 6 acetylthiohexanoyl CoA
   3 Oxo 6 acetylthiohexanoyl CoA + Coenzyme A => 4 Acetylthiobutanoyl CoA + Acetyl-CoA  (cytosol)
   Genes: k141_157_27 or k141_26_74

109. Acyl CoA dehydrogenase  4 acetylthiobutanoyl CoA
   4 Acetylthiobutanoyl CoA + Flavin adenine dinucleotide oxidized + 2 H+ <=> 4 acetylthiobut 2 enoyl CoA + Flavin adenine dinucleotide reduced  (cytosol)
   Genes: k141_182_6

110. 3 hydroxyacyl CoA dehydratase  3 hydroxy 4 acetylthiobutanoyl CoA
   4 acetylthiobut 2 enoyl CoA + H2O <=> 3 Hydroxy 4 acetylthiobutanyl CoA  (cytosol)
   Genes: k141_26_75 or k141_86_203

111. 3 hydroxyacyl CoA dehydrogenase  3 oxo  11Z  octadecenyl CoA
   3 hydroxy 11Z octadecenyl CoA + Nicotinamide adenine dinucleotide => 3 oxo 11Z octadecenyl CoA + H+ + Nicotinamide adenine dinucleotide - reduced  (cytosol)
   Genes: k141_26_75

112. Acetyl CoA C acyltransferase  cis hexadec 9 enoyl CoA
   3 oxo 11Z octadecenyl CoA + Coenzyme A => Acetyl-CoA + Hexadecenoyl-CoA (n-C16:1CoA)  (cytosol)
   Genes: k141_157_27 or k141_26_74

113. 3 hydroxyacyl CoA dehydrogenase  3 oxo  9Z  hexadecenyl CoA
   S 3 hydroxy 9Z hexadecenyl CoA + Nicotinamide adenine dinucleotide => 3 oxo 9Z hexadecenyl CoA + H+ + Nicotinamide adenine dinucleotide - reduced  (cytosol)
   Genes: k141_26_75

114. Acetyl CoA C acyltransferase  cis tetradec 7 enoyl CoA
   3 oxo 9Z hexadecenyl CoA + Coenzyme A => Acetyl-CoA + Tetradecenoyl-CoA (n-C14:1CoA)  (cytosol)
   Genes: k141_157_27 or k141_26_74

115. 3 hydroxyacyl CoA dehydrogenase  3 oxo  7Z  tetradecenyl CoA
   S 3 hydroxy 7Z tetradecenyl CoA + Nicotinamide adenine dinucleotide => 3 oxo 7Z tetradecenyl CoA + H+ + Nicotinamide adenine dinucleotide - reduced  (cytosol)
   Genes: k141_26_75

116. Acetyl CoA C acyltransferase  cis dodedec 5 enoyl CoA  C121d5
   3 oxo 7Z tetradecenyl CoA + Coenzyme A => Acetyl-CoA + Cis dodedec 5 enoyl CoA  (cytosol)
   Genes: k141_157_27 or k141_26_74

117. 3 hydroxyacyl CoA dehydrogenase  3 oxo  5Z  dodedecenyl CoA
   S 3 hydroxy 5Z dodedecenyl CoA + Nicotinamide adenine dinucleotide => 3 oxo 5Z dodedecenyl CoA + H+ + Nicotinamide adenine dinucleotide - reduced  (cytosol)
   Genes: k141_26_75

118. Acetyl CoA C acyltransferase  cis dec 3 enoyl CoA  C101d3
   3 oxo 5Z dodedecenyl CoA + Coenzyme A => Acetyl-CoA + 1-decanoyl-CoA  (cytosol)
   Genes: k141_157_27 or k141_26_74

119. Decenyl coa cis trans isomerization  cis dec 3 enoyl CoA
   1-decanoyl-CoA => Trans-Dec-2-enoyl-CoA + H+  (cytosol)
   Genes: k141_26_75

120. 3 hydroxyacyl CoA dehydrogenase  3 oxo  9Z  octadecenyl CoA
   S 3 hydroxy 9Z octadecenyl CoA + Nicotinamide adenine dinucleotide => 3 oxo 9Z octadecenyl CoA + H+ + Nicotinamide adenine dinucleotide - reduced  (cytosol)
   Genes: k141_26_75

121. Acetyl CoA C acyltransferase  cis hexadec 7 enoyl CoA
   3 oxo 9Z octadecenyl CoA + Coenzyme A => Acetyl-CoA + Cis hexadec 7 enoyl CoA  (cytosol)
   Genes: k141_157_27 or k141_26_74

122. 3 hydroxyacyl CoA dehydrogenase  3 oxo  7Z  hexadecenyl CoA
   S 3 hydroxy 7Z hexadecenyl CoA + Nicotinamide adenine dinucleotide => 3 oxo 7Z hexadecenyl CoA + H+ + Nicotinamide adenine dinucleotide - reduced  (cytosol)
   Genes: k141_26_75

123. Acetyl CoA C acyltransferase  cis tetradec 5 enoyl CoA
   3 oxo 7Z hexadecenyl CoA + Coenzyme A => Acetyl-CoA + Cis tetradec 5 enoyl CoATetradecenoyl CoA n C141d5CoA  (cytosol)
   Genes: k141_157_27 or k141_26_74

124. 3 hydroxyacyl CoA dehydrogenase  3 oxo  5Z  tetradecenyl CoA
   3-hydroxy-(5Z)-dodecenoyl-CoA + Nicotinamide adenine dinucleotide => 3 oxo 5Z tetradecenyl CoA + H+ + Nicotinamide adenine dinucleotide - reduced  (cytosol)
   Genes: k141_26_75

125. Acetyl CoA C acyltransferase  cis dodedec 3 enoyl CoA  C121d3
   3 oxo 5Z tetradecenyl CoA + Coenzyme A => Acetyl-CoA + Cis dodedec 3 enoyl CoAdodedecenoyl CoA n C121d3CoA  (cytosol)
   Genes: k141_157_27 or k141_26_74

126. Dodecenyl coa cis trans isomerization  cis dodec 3 enoyl CoA
   Cis dodedec 3 enoyl CoAdodedecenoyl CoA n C121d3CoA => Trans-Dodec-2-enoyl-CoA  (cytosol)
   Genes: k141_26_75

127. 3 hydroxyacyl CoA dehydrogenase  3 oxo  6Z  octadecenyl CoA
   S 3 hydroxy 6Z octadecenyl CoA + Nicotinamide adenine dinucleotide => 3 oxo 6Z octadecenyl CoA + H+ + Nicotinamide adenine dinucleotide - reduced  (cytosol)
   Genes: k141_26_75

128. Acetyl CoA C acyltransferase  cis hexadec 4 enoyl CoA
   3 oxo 6Z octadecenyl CoA + Coenzyme A => Acetyl-CoA + Cis hexadec 4 enoyl CoA  (cytosol)
   Genes: k141_157_27 or k141_26_74

129. 3 hydroxyacyl CoA dehydrogenase  3 oxo  4Z  hexadecenyl CoA
   S 3 hydroxy 4Z hexadecenyl CoA + Nicotinamide adenine dinucleotide => 3 oxo 4Z hexadecenyl CoA + H+ + Nicotinamide adenine dinucleotide - reduced  (cytosol)
   Genes: k141_26_75

130. Acetyl CoA C acyltransferase  cis tetradec 2 enoyl CoA
   3 oxo 4Z hexadecenyl CoA + Coenzyme A => Acetyl-CoA + Cis tetradec 2 enoyl CoATetradecenoyl CoA n C141 2Z CoA  (cytosol)
   Genes: k141_157_27 or k141_26_74

131. Cis trans enoyl CoA isomerase  cis tetradec 2 enoyl CoA
   Cis tetradec 2 enoyl CoATetradecenoyl CoA n C141 2Z CoA <=> Trans-Tetradec-2-enoyl-CoA  (cytosol)

132. 3 hydroxyacyl CoA dehydrogenase  3 oxo  9Z 12Z  octadec dienyl CoA
   S 3 hydroxy 9Z 12Z octadecedienyl CoA + Nicotinamide adenine dinucleotide => 3 oxo 9Z 12Z octadec dienyl CoA + H+ + Nicotinamide adenine dinucleotide - reduced  (cytosol)
   Genes: k141_26_75

133. Acetyl CoA C acyltransferase  cis cis hexadec 7 10 dienoyl CoA
   3 oxo 9Z 12Z octadec dienyl CoA + Coenzyme A => Acetyl-CoA + Cis cis hexadec 7 10 dienoyl CoA  (cytosol)
   Genes: k141_157_27 or k141_26_74

134. 3 hydroxyacyl CoA dehydrogenase  3 oxo  7Z 10Z  hexadec dienyl CoA
   3-hydroxy-(7Z,10Z)-hexadecadienoyl-CoA + Nicotinamide adenine dinucleotide => 3-oxo-(7Z,10Z)-hexadecadienoyl-CoA + H+ + Nicotinamide adenine dinucleotide - reduced  (cytosol)
   Genes: k141_26_75

135. Acetyl CoA C acyltransferase  cis cis tetradec 5 8 dienoyl CoA
   3-oxo-(7Z,10Z)-hexadecadienoyl-CoA + Coenzyme A => Acetyl-CoA + Cis cis tetradec 5 8 dienoyl CoA  (cytosol)
   Genes: k141_157_27 or k141_26_74

136. 3 hydroxyacyl CoA dehydrogenase  3 oxo  5Z 8Z  tetradec dienyl CoA
   S 3 hydroxy 5Z 8Z tetradecedienyl CoA + Nicotinamide adenine dinucleotide => 3 oxo 5Z 8Z tetradec dienyl CoA + H+ + Nicotinamide adenine dinucleotide - reduced  (cytosol)
   Genes: k141_26_75

137. Acetyl CoA C acyltransferase  cis cis dodedec 3 6 dienoyl CoA
   3 oxo 5Z 8Z tetradec dienyl CoA + Coenzyme A => Acetyl-CoA + Cis cis dodedec 3 6 dienoyl CoA  (cytosol)
   Genes: k141_157_27 or k141_26_74

138. Cis trans isomerization  cis trans isomerization  3Z 6Z dodec dienoyl CoA
   Cis cis dodedec 3 6 dienoyl CoA => Trans cis dodedec 2 6 dienoyl CoA  (cytosol)
   Genes: k141_26_75

139. 3 hydroxyacyl CoA dehydrogenase  3 oxo  6Z  dodedecenyl CoA
   S 3 hydroxy 6Z dodedecenyl CoA + Nicotinamide adenine dinucleotide => 3 oxo 6Z dodedecenyl CoA + H+ + Nicotinamide adenine dinucleotide - reduced  (cytosol)
   Genes: k141_26_75

140. Acetyl CoA C acyltransferase  4 cis decenoyl CoA
   3 oxo 6Z dodedecenyl CoA + Coenzyme A => Acetyl-CoA + 4 cis decenoyl CoA  (cytosol)
   Genes: k141_157_27 or k141_26_74

141. 3 hydroxyacyl CoA dehydrogenase  3 oxo  4Z  decenyl CoA
   3 Hydroxy 4Z decenoyl CoA + Nicotinamide adenine dinucleotide => 3 oxo 4Z decenoyl CoA + H+ + Nicotinamide adenine dinucleotide - reduced  (cytosol)
   Genes: k141_26_75

Genes: k141_26_75, k141_124_70, k141_182_6, k141_86_203, k141_134_41, k141_139_116, k141_51_193, k141_51_369, k141_98_183, k141_51_91, k141_139_135, k141_188_16, k141_139_74, k141_51_366, k141_140_5, k141_157_27, k141_26_74

Subsystem: Fatty Acid Metabolism